One subsystem of Path2Models BMID000000140957, a genome-scale metabolic model of Saccharopolyspora erythraea (strain NRRL 23338): 23 reactions and 46 genes.
The model assigns no subsystems; reactions are grouped by the KEGG pathway of their KEGG reaction, so a group may be only a fragment of its pathway. Arrows are two-way because the pipeline did not curate directions.

- H(+) + 2 pyruvate <-> CO(2) + 2-acetyllactate in the intracellular. pyruvate:pyruvate acetaldehydetransferase (decarboxylating) (EC 2.2.1.6, 4.1.3.18), encoded by SACE_RS02970 [SACE_0604] or SACE_RS16795 [SACE_3465] or SACE_RS18950 [SACE_3908] or SACE_RS22135 [SACE_4565] or SACE_RS26995 [SACE_5632] or ilvN [SACE_6158] or SACE_RS29565 [SACE_6159] or MetaCyc_GD36_200602_MONOMER or MetaCyc_GD36_203421_MONOMER or MetaCyc_GD36_204517_MONOMER or MetaCyc_GD36_205507_MONOMER or MetaCyc_GD36_206023_MONOMER or MetaCyc_GD36_206024_MONOMER. KEGG R00006, R00226.
- H(+) + 2-acetyllactate + NADPH <-> NADP(+) + 2,3-dihydroxy-3-methylbutanoate in the intracellular. 2,3-Dihydroxy-3-methylbutanoate:NADP+ oxidoreductase (isomerizing) (EC 1.1.1.86), encoded by ilvC [SACE_6157] or MetaCyc_GD36_206022_MONOMER. KEGG R03051, R04439.
- 2,3-dihydroxy-3-methylbutanoate <-> H2O + 3-methyl-2-oxobutanoate in the intracellular. 2,3-Dihydroxy-3-methylbutanoate hydro-lyase (EC 4.2.1.9), encoded by ilvD [SACE_1280] or SACE_RS28075 [SACE_5858] or ilvD [SACE_6161] or MetaCyc_GD36_201268_MONOMER or MetaCyc_GD36_205731_MONOMER or MetaCyc_GD36_206026_MONOMER. KEGG R01209, R04441.
- 3-methyl-2-oxobutanoate + L-glutamate <-> L-valine zwitterion + 2-oxoglutarate in the intracellular. L-Valine:2-oxoglutarate aminotransferase (EC 2.6.1.42, 2.6.1.6), encoded by SACE_RS08100 [SACE_1646] or SACE_RS38655 [SACE_2128] or SACE_RS22130 [SACE_4564] or MetaCyc_GD36_201642_MONOMER or MetaCyc_GD36_202115_MONOMER. KEGG R01214.
- (6R)-5,10-methylenetetrahydrofolate + H2O + 3-methyl-2-oxobutanoate <-> (6S)-5,6,7,8-tetrahydrofolate + 2-dehydropantoate in the intracellular. 5,10-Methylenetetrahydrofolate:3-methyl-2-oxobutanoate hydroxymethyltransferase (EC 2.1.2.11), encoded by panB [SACE_1604] or MetaCyc_GD36_201597_MONOMER. KEGG R01226.
- H(+) + NADPH + 2-dehydropantoate <-> NADP(+) + (R)-pantoate in the intracellular. (R)-Pantoate:NADP+ 2-oxidoreductase (EC 1.1.1.169), encoded by SACE_RS09115 [SACE_1860] or MetaCyc_GD36_201849_MONOMER. KEGG R02472.
- H(+) + uracil + NADPH <-> NADP(+) + 5,6-dihydrouracil in the intracellular. 5,6-Dihydrouracil:NADP+ oxidoreductase (EC 1.3.1.1, 1.3.1.2), no gene assigned. KEGG R00978.
- H2O + 5,6-dihydrouracil <-> H(+) + N-carbamoyl-beta-alaninate in the intracellular. 5,6-Dihydrouracil amidohydrolase (EC 3.5.2.2), encoded by hydA [SACE_3419] or MetaCyc_GD36_203376_MONOMER. KEGG R02269.
- 2 H(+) + H2O + N-carbamoyl-beta-alaninate <-> CO(2) + beta-alanine zwitterion + NH4(+) in the intracellular. N-Carbamoyl-beta-alanine amidohydrolase (EC 3.5.1.6), no gene assigned. KEGG R00905.
- H(+) + diphosphate(3-) + AMP + (R)-pantothenate <-> beta-alanine zwitterion + ATP + (R)-pantoate in the intracellular. (R)-Pantoate:beta-alanine ligase (AMP-forming) (EC 6.3.2.1), encoded by panC [SACE_0406] or MetaCyc_GD36_200406_MONOMER. KEGG R02473.
- H(+) + L-aspartate(1-) <-> CO(2) + beta-alanine zwitterion in the intracellular. L-aspartate 1-carboxy-lyase (beta-alanine-forming) (EC 4.1.1.11, 4.1.1.15), encoded by panD [SACE_0407] or MetaCyc_GD36_200407_MONOMER. KEGG R00489.
- H2O + (R)-pantothenate <-> beta-alanine zwitterion + (R)-pantoate in the intracellular. Pantothenate amidohydrolase (EC 3.5.1.22), encoded by panC [SACE_0406]. KEGG R02474.
- H(+) + N-[(R)-4-phosphonatopantothenoyl]-L-cysteinate <-> CO(2) + D-pantetheine 4'-phosphate in the intracellular. N-[(R)-4'-Phosphopantothenoyl]-L-cysteine carboxy-lyase (EC 4.1.1.36), encoded by coaBC [SACE_2102] or MetaCyc_GD36_202089_MONOMER. KEGG R03269.
- H(+) + D-pantetheine 4'-phosphate + ADP <-> pantetheine + ATP in the intracellular. ATP:pantothenate 4'-phosphotransferase (EC 2.7.1.33, 2.7.1.34), encoded by SACE_RS02005 [SACE_0408] or coaA [SACE_1986]. KEGG R02971.
- H(+) + ATP + D-pantetheine 4'-phosphate <-> diphosphate(3-) + 3'-dephospho-CoA(2-) in the intracellular. ATP:pantetheine-4'-phosphate adenylyltransferase (EC 2.7.7.3), encoded by coaD [SACE_6106] or MetaCyc_GD36_205968_MONOMER. KEGG R03035.
- H(+) + CoA + ADP <-> ATP + 3'-dephospho-CoA(2-) in the intracellular. ATP:dephospho-CoA 3'-phosphotransferase (EC 2.7.1.24), encoded by coaE [SACE_5429] or MetaCyc_GD36_205352_MONOMER. KEGG R00130.
- H2O + 3'-dephospho-CoA(2-) <-> 2 H(+) + AMP + D-pantetheine 4'-phosphate in the intracellular. Dephospho-CoA nucleotidohydrolase (EC 3.6.1.9), encoded by coaD [SACE_6106]. KEGG R03036.
- H2O + holo-[acyl-carrier protein] <-> apo-[acyl-carrier protein] + D-pantetheine 4'-phosphate in the intracellular. [Acyl-carrier-protein] 4'-pantetheine-phosphohydrolase (EC 3.1.4.14), no gene assigned. KEGG R01623.
- CoA + apo-[acyl-carrier protein] <-> adenosine 3',5'-bisphosphate + holo-[acyl-carrier protein] in the intracellular. CoA:apo-[acyl-carrier-protein] pantetheinephosphotransferase (EC 2.7.8.-, 2.7.8.7), encoded by SACE_RS32565 [SACE_6767] or MetaCyc_GD36_206630_MONOMER. KEGG R01625.
- H(+) + diphosphate(3-) + AMP + N-[(R)-4-phosphonatopantothenoyl]-L-cysteinate <-> ATP + (R)-4'-phosphopantothenate + L-cysteine zwitterion in the intracellular. (R)-4'-Phosphopantothenate:L-cysteine ligase (EC 6.3.2.5), encoded by coaBC [SACE_2102]. KEGG R04230.
- (R)-4'-phosphopantothenate + L-cysteine zwitterion + CTP(3-) <-> H(+) + diphosphate(3-) + CMP + N-[(R)-4-phosphonatopantothenoyl]-L-cysteinate in the intracellular. (R)-4'-Phosphopantothenate:L-cysteine ligase (EC 6.3.2.5), encoded by coaBC [SACE_2102]. KEGG R04231.
- H(+) + N-[(R)-4-phosphonatopantothenoyl]-L-cysteinate + ADP <-> ATP + N-[(R)-pantothenoyl]-L-cysteinate in the intracellular. ATP:pantothenate 4'-phosphotransferase (EC 2.7.1.33), encoded by SACE_RS02005 [SACE_0408] or coaA [SACE_1986]. KEGG R04391.
- H(+) + (R)-4'-phosphopantothenate + ADP <-> ATP + (R)-pantothenate in the intracellular. ATP:pantothenate 4'-phosphotransferase (EC 2.7.1.33), encoded by SACE_RS02005 [SACE_0408] or coaA [SACE_1986] or MetaCyc_GD36_201977_MONOMER. KEGG R03018.

Genes: hydA, MetaCyc_GD36_203376_MONOMER, SACE_RS08100, SACE_RS38655, SACE_RS22130, MetaCyc_GD36_201642_MONOMER, MetaCyc_GD36_202115_MONOMER, ilvD, SACE_RS28075, MetaCyc_GD36_201268_MONOMER, MetaCyc_GD36_205731_MONOMER, MetaCyc_GD36_206026_MONOMER, SACE_RS02970, SACE_RS16795, SACE_RS18950, SACE_RS22135, SACE_RS26995, ilvN, SACE_RS29565, MetaCyc_GD36_200602_MONOMER, MetaCyc_GD36_203421_MONOMER, MetaCyc_GD36_204517_MONOMER, MetaCyc_GD36_205507_MONOMER, MetaCyc_GD36_206023_MONOMER, MetaCyc_GD36_206024_MONOMER, panC, MetaCyc_GD36_200406_MONOMER, panD, MetaCyc_GD36_200407_MONOMER, coaE, MetaCyc_GD36_205352_MONOMER, SACE_RS32565, MetaCyc_GD36_206630_MONOMER, SACE_RS02005, coaA, coaBC, MetaCyc_GD36_202089_MONOMER, MetaCyc_GD36_201977_MONOMER, SACE_RS09115, MetaCyc_GD36_201849_MONOMER, panB, MetaCyc_GD36_201597_MONOMER, ilvC, MetaCyc_GD36_206022_MONOMER, coaD, MetaCyc_GD36_205968_MONOMER

Subsystem: Pantothenate and CoA biosynthesis